Glutathione metabolism in Streptococcus agalactiae MRI Z1 202
Subsystem of AGORA2 Streptococcus agalactiae MRI Z1 202, a genome-scale metabolic model of Streptococcus agalactiae MRI Z1 202, version 2.01. It holds 5 reactions and 7 genes.

1. Alanyl Aminopeptidase (Cys-Gly), EC 3.4.11.1, 3.4.11.2, 3.4.11.23, 3.4.13.-, 3.4.13.18
   L-cysteinylglycine + Water => L-cysteine + Glycine  (cytosol)
   Genes: (QOR44_RS04050 [WP_000631567.1] or SAG0115_RS0102650) or SAG0115_RS0108740 or SAG0115_RS0108185
   Rhea 28786; KEGG R00899; MetaNetX MNXR95828

2. Gamma-Glutamylcysteine Synthetase, EC 6.3.2.2
   ATP + L-cysteine + L-glutamate => ADP + gamma-L-Glutamyl-L-cysteine + proton + hydrogenphosphate  (cytosol)
   Genes: SAG0115_RS0106600
   Rhea 13288; KEGG R00894; MetaNetX MNXR100074

3. Glutathione Synthetase, EC 6.3.2.3
   ATP + gamma-L-Glutamyl-L-cysteine + Glycine => ADP + Reduced glutathione + proton + hydrogenphosphate  (cytosol)
   Genes: SAG0115_RS0106600
   Rhea 13560; KEGG R00497; MetaNetX MNXR100450

4. glutathione disulfide reductase, EC 1.8.1.7
   2 Reduced glutathione + Nicotinamide adenine dinucleotide phosphate <=> Oxidized glutathione + proton + Nicotinamide adenine dinucleotide phosphate - reduced  (cytosol)
   Genes: SAG0115_RS0100535
   MetaNetX MNXR2826

5. trypanothione:hydroperoxide oxidoreductase
   N1,N8-Bis(glutathionyl)spermidine + Hydroperoxide <=> Water + ROH + Trypanothione disulfide  (cytosol)
   Genes: WP_000060540.1